# Degradation of aromatic compounds - Nelumbo nucifera (sacred lotus)
KEGG pathway nnu01220
Organism: Nelumbo nucifera (sacred lotus) (Eukaryotes > Plants > Eudicots > Lotus family)
Projected from a reference pathway through KEGG orthologs, so not all of it need apply to this organism.
Class: Pathway map

Reactions
* trans-Cinnamate => 4-Coumarate. trans-Cinnamate + [Reduced NADPH---hemoprotein reductase] + Oxygen <=> 4-Coumarate + [Oxidized NADPH---hemoprotein reductase] + H2O (R02253, EC 1.14.14.91). Catalysed by trans-cinnamate 4-monooxygenase: 104593756, C4H (104594470), 104601639.
* 6-Hydroxyhexanoic acid => Adipate semialdehyde. 6-Hydroxyhexanoic acid + NADP+ <=> Adipate semialdehyde + NADPH + H+ (R05231, EC 1.1.1.2). Catalysed by alcohol dehydrogenase (NADP+): 104592716, 104597090, 104597251, 104601121, 104601125, 104602502.
* 1-Hydroxymethylnaphthalene => 1-Naphthaldehyde. 1-Hydroxymethylnaphthalene + NAD+ <=> 1-Naphthaldehyde + NADH + H+ (R06917, EC 1.1.1.1). Catalysed by S-(hydroxymethyl)glutathione dehydrogenase / alcohol dehydrogenase: 104602100, 104602724, 104608646, 104612080.
* (2-Naphthyl)methanol => 2-Naphthaldehyde. (2-Naphthyl)methanol + NAD+ <=> 2-Naphthaldehyde + NADH + H+ (R06927, EC 1.1.1.1). Catalysed by S-(hydroxymethyl)glutathione dehydrogenase / alcohol dehydrogenase: 104602100, 104602724, 104608646, 104612080.
* Cinnamoyl-CoA => p-Coumaroyl-CoA. Cinnamoyl-CoA + [Reduced NADPH---hemoprotein reductase] + Oxygen <=> p-Coumaroyl-CoA + [Oxidized NADPH---hemoprotein reductase] + H2O (R08815, EC 1.14.14.91). Catalysed by trans-cinnamate 4-monooxygenase: 104593756, C4H, 104601639.
